# Cardiolipin Biosynthesis CL(i-12:0/i-12:0/i-19:0/i-17:0) (SMP0051307, PW052215)

Organism: Homo sapiens
Category: Metabolite Pathway / Disease

## Description
Cardiolipin (CL) is an important component of the inner mitochondrial membrane where it constitutes about 20% of the total lipid composition. It is essential for the optimal function of numerous enzymes that are involved in mitochondrial energy metabolism. (Wikipedia) Cardiolipin biosynthesis occurs mainly in the mitochondria, but there also exists an alternative synthesis route for CDP-diacylglycerol that takes place in the endoplasmic reticulum. This second route may supplement this pathway. All membrane-localized enzymes are coloured dark green in the image. First, dihydroxyacetone phosphate (or glycerone phosphate) from glycolysis is used by the cytosolic enzyme glycerol-3-phosphate dehydrogenase [NAD(+)] to synthesize sn-glycerol 3-phosphate. Second, the mitochondrial outer membrane enzyme glycerol-3-phosphate acyltransferase esterifies an acyl-group to the sn-1 position of sn-glycerol 3-phosphate to form 1-acyl-sn-glycerol 3-phosphate (lysophosphatidic acid or LPA). Third, the enzyme 1-acyl-sn-glycerol-3-phosphate acyltransferase converts LPA into phosphatidic acid (PA or 1,2-diacyl-sn-glycerol 3-phosphate) by esterifying an acyl-group to the sn-2 position of the glycerol backbone. PA is then transferred to the inner mitochondrial membrane to continue cardiolipin synthesis. Fourth, magnesium-dependent phosphatidate cytidylyltransferase catalyzes the conversion of PA into CDP-diacylglycerol. Fifth, CDP-diacylglycerol--glycerol-3-phosphate 3-phosphatidyltransferase synthesizes phosphatidylglycerophosphate (PGP). Sixth, phosphatidylglycerophosphatase and protein-tyrosine phosphatase dephosphorylates PGP to form phosphatidylglycerol (PG). Last, cardiolipin synthase catalyzes the synthesis of cardiolipin by transferring a phosphatidyl group from a second CDP-diacylglycerol to PG. It requires a divalent metal cation cofactor. Newly synthesized cardiolipins undergo remodeling, a process carried out by the enzyme tafazzin. A mutated tafazzin gene disrupts this post-synthetic remodeling and causes Barth syndrome (BTHS), an X-linked human disease (PMID: 16973164). BTHS patients seem to lack acyl specificity and consequently, many potential cardiolipin species can exist (PMID: 16226238).

## Proteins
Phosphatidate cytidylyltransferase 2 (CDS2, O95674); Cardiolipin synthase (CRLS1, Q9UJA2); CDP-diacylglycerol--glycerol-3-phosphate 3-phosphatidyltransferase, mitochondrial (PGS1, Q32NB8); Glycerol-3-phosphate acyltransferase 1, mitochondrial (GPAM, Q9HCL2); Glycerol-3-phosphate dehydrogenase [NAD(+)], cytoplasmic (GPD1, P21695); Phosphatidylglycerophosphatase and protein-tyrosine phosphatase 1 (PTPMT1, Q8WUK0); 1-acyl-sn-glycerol-3-phosphate acyltransferase epsilon (AGPAT5, Q9NUQ2)

## Metabolites
CDP-DG(i-12:0/i-12:0); CDP-DG(i-19:0/i-17:0); CL(i-12:0/i-12:0/i-19:0/i-17:0); Coenzyme A; Cytidine monophosphate; Cytidine triphosphate; Dihydroxyacetone phosphate; Glycerol 3-phosphate; Hydrogen Ion; Isododecanoyl-CoA; LPA(i-12:0/0:0); NAD; NADH; PA(i-12:0/i-12:0); PG(i-12:0/i-12:0); PGP(i-12:0/i-12:0); Phosphate; Pyrophosphate; Water

## Reactions and transport
1. NADH + Dihydroxyacetone phosphate + Hydrogen Ion => NAD + Glycerol 3-phosphate; catalysed by Glycerol-3-phosphate dehydrogenase [NAD(+)], cytoplasmic (GPD1)
2. Isododecanoyl-CoA + Glycerol 3-phosphate => Coenzyme A + LPA(i-12:0/0:0); catalysed by Glycerol-3-phosphate acyltransferase 1, mitochondrial (GPAM)
3. LPA(i-12:0/0:0) + Isododecanoyl-CoA => Coenzyme A + PA(i-12:0/i-12:0); catalysed by 1-acyl-sn-glycerol-3-phosphate acyltransferase epsilon (AGPAT5)
4. PA(i-12:0/i-12:0) + Cytidine triphosphate => Pyrophosphate + CDP-DG(i-12:0/i-12:0); catalysed by Phosphatidate cytidylyltransferase 2 (CDS2); EC 2.7.7.41
5. CDP-DG(i-12:0/i-12:0) + Glycerol 3-phosphate => Cytidine monophosphate + PGP(i-12:0/i-12:0); catalysed by CDP-diacylglycerol--glycerol-3-phosphate 3-phosphatidyltransferase, mitochondrial (PGS1); EC 2.7.8.5
6. Water + PGP(i-12:0/i-12:0) => PG(i-12:0/i-12:0) + Phosphate; catalysed by Phosphatidylglycerophosphatase and protein-tyrosine phosphatase 1 (PTPMT1)
7. PG(i-12:0/i-12:0) + CDP-DG(i-19:0/i-17:0) => Cytidine monophosphate + CL(i-12:0/i-12:0/i-19:0/i-17:0); catalysed by Cardiolipin synthase (CRLS1)

## Linked pathways
Glycolysis via Dihydroxyacetone phosphate

## References
PMID 16678169, PMID 21173190, PMID 22409430, PMID 18238778, PMID 16460752, PMID 24549054, PMID 7772607, PMID 14702039, PMID 17974005